Cardiolipin Biosynthesis CL(a-13:0/i-12:0/a-21:0/i-17:0)[rac] (SMP0375539)

Organism: Homo sapiens
Category: Metabolite Pathway / Metabolic

Summary
Cardiolipin (CL) is an important component of the inner mitochondrial membrane where it constitutes about 20% of the total lipid composition. It is essential for the optimal function of numerous enzymes that are involved in mitochondrial energy metabolism (Wikipedia). Cardiolipin biosynthesis occurs mainly in the mitochondria, but there also exists an alternative synthesis route for CDP-diacylglycerol that takes place in the endoplasmic reticulum. This second route may supplement this pathway. All membrane-localized enzymes are coloured dark green in the image. First, dihydroxyacetone phosphate (or glycerone phosphate) from glycolysis is used by the cytosolic enzyme glycerol-3-phosphate dehydrogenase [NAD(+)] to synthesize sn-glycerol 3-phosphate. Second, the mitochondrial outer membrane enzyme glycerol-3-phosphate acyltransferase esterifies an acyl-group to the sn-1 position of sn-glycerol 3-phosphate to form 1-acyl-sn-glycerol 3-phosphate (lysophosphatidic acid or LPA). Third, the enzyme 1-acyl-sn-glycerol-3-phosphate acyltransferase converts LPA into phosphatidic acid (PA or 1,2-diacyl-sn-glycerol 3-phosphate) by esterifying an acyl-group to the sn-2 position of the glycerol backbone. PA is then transferred to the inner mitochondrial membrane to continue cardiolipin synthesis. Fourth, magnesium-dependent phosphatidate cytidylyltransferase catalyzes the conversion of PA into CDP-diacylglycerol. Fifth, CDP-diacylglycerol--glycerol-3-phosphate 3-phosphatidyltransferase synthesizes phosphatidylglycerophosphate (PGP). Sixth, phosphatidylglycerophosphatase and protein-tyrosine phosphatase dephosphorylates PGP to form phosphatidylglycerol (PG). Last, cardiolipin synthase catalyzes the synthesis of cardiolipin by transferring a phosphatidyl group from a second CDP-diacylglycerol to PG. It requires a divalent metal cation cofactor.

Reactions among these elements
1. Dihydroxyacetone phosphate + NADH => Glycerol 3-phosphate + NAD; enzyme: Glycerol-3-phosphate dehydrogenase [NAD(+)], cytoplasmic (GPD1)
2. Anteisotridecanoyl-CoA + Glycerol 3-phosphate => Coenzyme A + LysoPA(a-13:0/0:0); enzyme: Glycerol-3-phosphate acyltransferase (GPAM)
3. LysoPA(a-13:0/0:0) + Isododecanoyl-CoA => PA(a-13:0/i-12:0) + Coenzyme A; enzyme: 1-Acyl-sn-glycerol-3-phosphate acyltransferase epsilon (AGPAT5)
4. Cytidine triphosphate + PA(a-13:0/i-12:0) => Pyrophosphate + CDP-DG(a-13:0/i-12:0); enzyme: Phosphatidate cytidylyltransferase 2 (CDS2)
5. CDP-DG(a-13:0/i-12:0) + Glycerol 3-phosphate => PGP(a-13:0/i-12:0) + Cytidine monophosphate; enzyme: CDP-diacylglycerol--glycerol-3-phosphate 3-phosphatidyltransferase, mitochondrial (PGS1)

Proteins
Glycerol-3-phosphate dehydrogenase [NAD(+)], cytoplasmic (GPD1, P21695); 1-Acyl-sn-glycerol-3-phosphate acyltransferase epsilon (AGPAT5, Q9NUQ2); Phosphatidate cytidylyltransferase 2 (CDS2, O95674); CDP-diacylglycerol--glycerol-3-phosphate 3-phosphatidyltransferase, mitochondrial (PGS1, Q32NB8); Phosphatidylglycerophosphatase and protein-tyrosine phosphatase 1 (PTPMT1, Q8WUK0); Cardiolipin synthase (CRLS1, Q9UJA2); Glycerol-3-phosphate acyltransferase

Genes in the diagram
GPAM

Metabolites
Anteisotridecanoyl-CoA; CDP-DG(a-13:0/i-12:0); CDP-DG(a-21:0/i-17:0); Coenzyme A; Cytidine monophosphate; Cytidine triphosphate; Dihydroxyacetone phosphate; Glycerol 3-phosphate; Hydrogen Ion; Isododecanoyl-CoA; LysoPA(a-13:0/0:0); NAD; NADH; PA(a-13:0/i-12:0); PG(16:0/16:0); PGP(a-13:0/i-12:0); Phosphate; Pyrophosphate; Water

References
PMID 16678169, PMID 21173190, PMID 22409430, PMID 16460752, PMID 24549054, PMID 7772607, PMID 14702039, PMID 17974005